Microbial metabolism in diverse environments - Lactococcus lactis subsp. cremoris NZ9000
KEGG pathway lln01120
Organism: Lactococcus lactis subsp. cremoris NZ9000 (Prokaryotes > Bacteria > Bacilli > Lactococcus)
Genes are placed on KEGG's reference pathway by orthology. The organism may not use every step.
Class: Pathway map

Pentose phosphate pathway, oxidative phase, glucose-6P => ribulose-5P (module M00006, complete in this genome):
1) beta-D-Glucose 6-phosphate <=> D-Glucono-1,5-lactone 6-phosphate. beta-D-Glucose 6-phosphate + NADP+ <=> D-Glucono-1,5-lactone 6-phosphate + NADPH + H+ (R02736, EC 1.1.1.363, 1.1.1.49). Catalysed by glucose-6-phosphate 1-dehydrogenase: LLNZ_12910. Alternatively: beta-D-Glucose 6-phosphate + NAD+ <=> D-Glucono-1,5-lactone 6-phosphate + NADH + H+ (R10907, EC 1.1.1.363). Catalysed by glucose-6-phosphate 1-dehydrogenase: LLNZ_12910.
2) D-Glucono-1,5-lactone 6-phosphate <=> 6-Phospho-D-gluconate. D-Glucono-1,5-lactone 6-phosphate + H2O <=> 6-Phospho-D-gluconate (R02035, EC 3.1.1.31). Catalysed by 6-phosphogluconolactonase: LLNZ_12565.
3) 6-Phospho-D-gluconate <=> D-Ribulose 5-phosphate. 6-Phospho-D-gluconate + NADP+ <=> D-Ribulose 5-phosphate + CO2 + NADPH + H+ (R01528, EC 1.1.1.44). Catalysed by 6-phosphogluconate dehydrogenase: LLNZ_03005, LLNZ_12760. Alternatively: 6-Phospho-D-gluconate + NAD+ <=> D-Ribulose 5-phosphate + CO2 + NADH + H+ (R10221, EC 1.1.1.343). Catalysed by 6-phosphogluconate dehydrogenase: LLNZ_03005, LLNZ_12760.

Phosphate acetyltransferase-acetate kinase pathway, acetyl-CoA => acetate (module M00579, complete in this genome):
1) Acetyl-CoA <=> Acetyl phosphate. Acetyl-CoA + Orthophosphate <=> CoA + Acetyl phosphate (R00230, EC 2.3.1.8). Catalysed by phosphate acetyltransferase: eutD (LLNZ_03970).
2) Acetyl phosphate <=> Acetate. ATP + Acetate <=> ADP + Acetyl phosphate (R00315, EC 2.7.2.1). Catalysed by acetate kinase: LLNZ_11825, LLNZ_11830.

Pentose phosphate pathway (Pentose phosphate cycle) (module M00004, partly present):
1) beta-D-Glucose 6-phosphate <=> D-Glucono-1,5-lactone 6-phosphate. Reaction R02736 (LLNZ_12910), as in step 1 of module M00006. Alternatively: Reaction R10907 (LLNZ_12910), as in step 1 of module M00006.
2) D-Glucono-1,5-lactone 6-phosphate <=> 6-Phospho-D-gluconate. Reaction R02035 (LLNZ_12565), as in step 2 of module M00006.
3) 6-Phospho-D-gluconate <=> D-Ribulose 5-phosphate. Reaction R01528 (LLNZ_03005, LLNZ_12760), as in step 3 of module M00006. Alternatively: Reaction R10221 (LLNZ_03005, LLNZ_12760), as in step 3 of module M00006.
4) D-Ribulose 5-phosphate <=> D-Xylulose 5-phosphate (R01529, EC 5.1.3.1). Catalysed by ribulose-phosphate 3-epimerase: LLNZ_04915, LLNZ_11305.
5) From the product of step 3: D-Ribulose 5-phosphate <=> D-Ribose 5-phosphate. D-Ribose 5-phosphate <=> D-Ribulose 5-phosphate (R01056, EC 5.3.1.6). Catalysed by ribose 5-phosphate isomerase A: LLNZ_12970; ribose 5-phosphate isomerase B: LLNZ_04920.
6) D-Ribose 5-phosphate + D-Xylulose 5-phosphate <=> Sedoheptulose 7-phosphate + D-Glyceraldehyde 3-phosphate. Sedoheptulose 7-phosphate + D-Glyceraldehyde 3-phosphate <=> D-Ribose 5-phosphate + D-Xylulose 5-phosphate (R01641, EC 2.2.1.1). Catalysed by transketolase: LLNZ_04465.
7) Sedoheptulose 7-phosphate + D-Glyceraldehyde 3-phosphate <=> D-Erythrose 4-phosphate + D-Fructose 6-phosphate. Reaction R08575. No gene is listed for this step.
8) D-Erythrose 4-phosphate + D-Xylulose 5-phosphate <=> D-Fructose 6-phosphate + D-Glyceraldehyde 3-phosphate. D-Fructose 6-phosphate + D-Glyceraldehyde 3-phosphate <=> D-Erythrose 4-phosphate + D-Xylulose 5-phosphate (R01067, EC 2.2.1.1). Catalysed by transketolase: LLNZ_04465.
9) D-Fructose 6-phosphate <=> alpha-D-Glucose 6-phosphate. alpha-D-Glucose 6-phosphate <=> D-Fructose 6-phosphate (R13199, EC 5.3.1.9). Catalysed by glucose-6-phosphate isomerase: pgi (LLNZ_12660).
10) alpha-D-Glucose 6-phosphate <=> beta-D-Glucose 6-phosphate (R02739, EC 5.3.1.9). Catalysed by glucose-6-phosphate isomerase: pgi.

Reductive pentose phosphate cycle (Calvin cycle) (module M00165, partly present):
1) CO2 + D-Ribulose 1,5-bisphosphate <=> 3-Phospho-D-glycerate. Reaction R00024. No gene is listed for this step.
2) 3-Phospho-D-glycerate <=> 3-Phospho-D-glyceroyl phosphate. ATP + 3-Phospho-D-glycerate <=> ADP + 3-Phospho-D-glyceroyl phosphate (R01512, EC 2.7.2.3). Catalysed by phosphoglycerate kinase: pgk (LLNZ_01310).
3) 3-Phospho-D-glyceroyl phosphate <=> D-Glyceraldehyde 3-phosphate. D-Glyceraldehyde 3-phosphate + Orthophosphate + NAD+ <=> 3-Phospho-D-glyceroyl phosphate + NADH + H+ (R01061, EC 1.2.1.12). Catalysed by glyceraldehyde 3-phosphate dehydrogenase (phosphorylating): LLNZ_02740, LLNZ_13115.
4) D-Glyceraldehyde 3-phosphate <=> Glycerone phosphate (R01015, EC 5.3.1.1). Catalysed by triosephosphate isomerase (TIM): tpiA (LLNZ_07340).
5) D-Glyceraldehyde 3-phosphate + Glycerone phosphate <=> D-Fructose 1,6-bisphosphate. D-Fructose 1,6-bisphosphate <=> Glycerone phosphate + D-Glyceraldehyde 3-phosphate (R01068, EC 4.1.2.13). Catalysed by fructose-bisphosphate aldolase, class II: LLNZ_11185.
6) D-Fructose 1,6-bisphosphate <=> D-Fructose 6-phosphate. D-Fructose 1,6-bisphosphate + H2O <=> D-Fructose 6-phosphate + Orthophosphate (R00762, EC 3.1.3.11). Catalysed by fructose-1,6-bisphosphatase III: LLNZ_01385.
7) D-Fructose 6-phosphate + D-Glyceraldehyde 3-phosphate <=> D-Erythrose 4-phosphate + D-Xylulose 5-phosphate. Reaction R01067 (LLNZ_04465), as in step 8 of module M00004.
8) D-Erythrose 4-phosphate + Glycerone phosphate <=> Sedoheptulose 1,7-bisphosphate. Sedoheptulose 1,7-bisphosphate <=> Glycerone phosphate + D-Erythrose 4-phosphate (R01829, EC 4.1.2.13). Catalysed by fructose-bisphosphate aldolase, class II: LLNZ_11185.
9) From the product of step 7: D-Erythrose 4-phosphate + D-Fructose 6-phosphate <=> Sedoheptulose 7-phosphate + D-Glyceraldehyde 3-phosphate. Reaction R08575. No gene is listed for this step.
10) From the product of step 8: Sedoheptulose 1,7-bisphosphate <=> Sedoheptulose 7-phosphate. Reaction R01845. No gene is listed for this step.
11) Sedoheptulose 7-phosphate + D-Glyceraldehyde 3-phosphate <=> D-Ribose 5-phosphate + D-Xylulose 5-phosphate. Reaction R01641 (LLNZ_04465), as in step 6 of module M00004.
12) D-Ribose 5-phosphate <=> D-Ribulose 5-phosphate. Reaction R01056 (LLNZ_12970, LLNZ_04920), as in step 5 of module M00004.
13) From the product of step 11: D-Xylulose 5-phosphate <=> D-Ribulose 5-phosphate. Reaction R01529 (LLNZ_04915, LLNZ_11305), as in step 4 of module M00004.
14) D-Ribulose 5-phosphate <=> D-Ribulose 1,5-bisphosphate. Reaction R01523. No gene is listed for this step.

Further reactions:
* Acetyl-CoA <=> Malonyl-CoA. ATP + Acetyl-CoA + HCO3- <=> ADP + Orthophosphate + Malonyl-CoA (R00742, EC 6.4.1.2). Catalysed by acetyl-CoA carboxylase, biotin carboxylase subunit: LLNZ_09180; acetyl-CoA carboxylase carboxyl transferase subunit alpha: LLNZ_09170; acetyl-CoA carboxylase carboxyl transferase subunit beta: LLNZ_09175; acetyl-CoA carboxylase biotin carboxyl carrier protein: LLNZ_09190.
* Acetoacetyl-CoA <=> Acetyl-CoA. 2 Acetyl-CoA <=> CoA + Acetoacetyl-CoA (R00238, EC 2.3.1.9). Catalysed by acetyl-CoA C-acetyltransferase: LLNZ_04785.
* Catechol <=> 2-Hydroxymuconate semialdehyde. Catechol + Oxygen <=> 2-Hydroxymuconate semialdehyde (R00816, EC 1.13.11.2). Catalysed by catechol 2,3-dioxygenase: LLNZ_08405, LLNZ_08505.
* 2-Hydroxymuconate <=> gamma-Oxalocrotonate (R03966, EC 5.3.2.6). Catalysed by 4-oxalocrotonate tautomerase: LLNZ_02805.
* Acetaldehyde <=> Acetyl-CoA. Acetaldehyde + CoA + NAD+ <=> Acetyl-CoA + NADH + H+ (R00228, EC 1.2.1.10). Catalysed by acetaldehyde dehydrogenase / alcohol dehydrogenase: LLNZ_12570.
* 4-Methylcatechol <=> 2-Hydroxy-5-methyl-cis,cis-muconic semialdehyde. 4-Methylcatechol + Oxygen <=> 2-Hydroxy-5-methyl-cis,cis-muconic semialdehyde (R05295, EC 1.13.11.2). Catalysed by catechol 2,3-dioxygenase: LLNZ_08405, LLNZ_08505.
* 2-Hydroxy-5-methyl-cis,cis-muconate <=> 2-Oxo-5-methyl-cis-muconate (R05389, EC 5.3.2.6). Catalysed by 4-oxalocrotonate tautomerase: LLNZ_02805.
* Acetyl-CoA <=> Pyruvate. 2 Reduced ferredoxin + Acetyl-CoA + CO2 + 2 H+ <=> 2 Oxidized ferredoxin + Pyruvate + CoA (R01196, EC 1.2.7.1). Catalysed by pyruvate-ferredoxin/flavodoxin oxidoreductase: LLNZ_02315.
* Acetyl-CoA <=> Pyruvate. Pyruvate + CoA + Oxidized flavodoxin <=> Acetyl-CoA + CO2 + Reduced flavodoxin (R10866, EC 1.2.8.1). Catalysed by pyruvate-ferredoxin/flavodoxin oxidoreductase: LLNZ_02315.
* Pyruvate <=> Oxaloacetate. ATP + Pyruvate + HCO3- <=> ADP + Orthophosphate + Oxaloacetate (R00344, EC 6.4.1.1). Catalysed by pyruvate carboxylase: LLNZ_03275.
* 2-Oxoglutarate <=> Isocitrate. Isocitrate + NADP+ <=> 2-Oxoglutarate + CO2 + NADPH + H+ (R00267, EC 1.1.1.42). Catalysed by isocitrate dehydrogenase: LLNZ_03290.
* Isocitrate <=> cis-Aconitate. Isocitrate <=> cis-Aconitate + H2O (R01900, EC 4.2.1.3). Catalysed by aconitate hydratase: LLNZ_03285.
* cis-Aconitate <=> Citrate. Citrate <=> cis-Aconitate + H2O (R01325, EC 4.2.1.3). Catalysed by aconitate hydratase: LLNZ_03285.
* Oxaloacetate + Acetyl-CoA <=> Citrate. Citrate + CoA <=> Acetyl-CoA + H2O + Oxaloacetate (R00351, EC 2.3.3.1). Catalysed by citrate synthase: LLNZ_03280.
* Isocitrate <=> Oxalosuccinate. Isocitrate + NADP+ <=> Oxalosuccinate + NADPH + H+ (R01899, EC 1.1.1.42). Catalysed by isocitrate dehydrogenase: LLNZ_03290.
* Oxalosuccinate <=> 2-Oxoglutarate. Oxalosuccinate <=> 2-Oxoglutarate + CO2 (R00268, EC 1.1.1.42). Catalysed by isocitrate dehydrogenase: LLNZ_03290.
* 2-Oxoglutarate <=> L-Glutamate. L-Glutamate + NADP+ + H2O <=> 2-Oxoglutarate + Ammonia + NADPH + H+ (R00248, EC 1.4.1.13). Catalysed by glutamate synthase (NADPH) large chain: LLNZ_06090; glutamate synthase (NADPH) small chain: gltD (LLNZ_06095).
* Glycine <=> L-Serine. 5,10-Methylenetetrahydrofolate + Glycine + H2O <=> Tetrahydrofolate + L-Serine (R00945, EC 2.1.2.1). Catalysed by glycine hydroxymethyltransferase: glyA (LLNZ_02890).
* 2-Phospho-D-glycerate <=> Phosphoenolpyruvate. 2-Phospho-D-glycerate <=> Phosphoenolpyruvate + H2O (R00658, EC 4.2.1.11). Catalysed by enolase 1/2/3: eno (LLNZ_03175).
* Formate + Tetrahydrofolate <=> 10-Formyltetrahydrofolate. Tetrahydrofolate + Formate + ATP <=> ADP + Orthophosphate + 10-Formyltetrahydrofolate (R00943, EC 6.3.4.3). Catalysed by formate--tetrahydrofolate ligase: LLNZ_08205.
* 10-Formyltetrahydrofolate <=> 5,10-Methenyltetrahydrofolate. 5,10-Methenyltetrahydrofolate + H2O <=> 10-Formyltetrahydrofolate + H+ (R01655, EC 3.5.4.9). Catalysed by methylenetetrahydrofolate dehydrogenase (NADP+) / methenyltetrahydrofolate cyclohydrolase: LLNZ_08735.
* 5,10-Methenyltetrahydrofolate <=> 5,10-Methylenetetrahydrofolate. 5,10-Methylenetetrahydrofolate + NADP+ <=> 5,10-Methenyltetrahydrofolate + NADPH (R01220, EC 1.5.1.5). Catalysed by methylenetetrahydrofolate dehydrogenase (NADP+) / methenyltetrahydrofolate cyclohydrolase: LLNZ_08735.
* 5,10-Methylenetetrahydrofolate <=> 5-Methyltetrahydrofolate. 5-Methyltetrahydrofolate + NAD+ <=> 5,10-Methylenetetrahydrofolate + NADH + H+ (R07168, EC 1.5.1.54). Catalysed by methylenetetrahydrofolate reductase (NADH): LLNZ_06315.
* L-Aspartate <=> 4-Phospho-L-aspartate. ATP + L-Aspartate <=> ADP + 4-Phospho-L-aspartate (R00480, EC 2.7.2.4). Catalysed by aspartate kinase: LLNZ_09370.
* 4-Phospho-L-aspartate <=> L-Aspartate 4-semialdehyde. L-Aspartate 4-semialdehyde + Orthophosphate + NADP+ <=> 4-Phospho-L-aspartate + NADPH + H+ (R02291, EC 1.2.1.11). Catalysed by aspartate-semialdehyde dehydrogenase: LLNZ_04480.
* Ascorbate <=> L-Ascorbate 6-phosphate. Protein N(pi)-phospho-L-histidine + Ascorbate <=> Protein histidine + L-Ascorbate 6-phosphate (R07671, EC 2.7.1.194). Catalysed by ascorbate PTS system EIIB component: LLNZ_04455; ascorbate PTS system EIIC component: ulaA (LLNZ_04460).
* D-Galacturonate <=> D-Tagaturonate (R01983, EC 5.3.1.12). Catalysed by glucuronate isomerase: LLNZ_04430.
* 2-Dehydro-3-deoxy-6-phospho-D-gluconate <=> Pyruvate + D-Glyceraldehyde 3-phosphate. 2-Dehydro-3-deoxy-6-phospho-D-gluconate <=> D-Glyceraldehyde 3-phosphate + Pyruvate (R05605, EC 4.1.2.14). Catalysed by 2-dehydro-3-deoxyphosphogluconate aldolase / (4S)-4-hydroxy-2-oxoglutarate aldolase: LLNZ_04445.
* Glycerone <=> Glycerone phosphate. ATP + Glycerone <=> ADP + Glycerone phosphate (R01011, EC 2.7.1.29). Catalysed by triose/dihydroxyacetone kinase / FAD-AMP lyase (cyclizing): LLNZ_01320.
* D-Fructose 6-phosphate <=> D-Fructose 1,6-bisphosphate. ATP + D-Fructose 6-phosphate <=> ADP + D-Fructose 1,6-bisphosphate (R00756, EC 2.7.1.11). Catalysed by 6-phosphofructokinase 1: LLNZ_05780.
* Pyruvate <=> Phosphoenolpyruvate. ATP + Pyruvate <=> ADP + Phosphoenolpyruvate (R00200, EC 2.7.1.40). Catalysed by pyruvate kinase: LLNZ_05785.
* Pyruvate <=> Acetyl-CoA. Pyruvate + CoA + NAD+ <=> Acetyl-CoA + CO2 + NADH + H+ (R00209, EC 1.2.1.104). Catalysed by pyruvate dehydrogenase E1 component subunit alpha: LLNZ_00365; pyruvate dehydrogenase E1 component subunit beta: LLNZ_00360; dihydrolipoyl dehydrogenase: LLNZ_00350; pyruvate dehydrogenase E2 component (dihydrolipoyllysine-residue acetyltransferase): LLNZ_00355.
* Pyruvate <=> Acetyl-CoA. Acetyl-CoA + Formate <=> CoA + Pyruvate (R00212, EC 2.3.1.54). Catalysed by formate C-acetyltransferase: LLNZ_03250.
* L-Glutamate <=> L-Glutamine. 2 L-Glutamate + NADP+ <=> L-Glutamine + 2-Oxoglutarate + NADPH + H+ (R00114, EC 1.4.1.13). Catalysed by glutamate synthase (NADPH) large chain: LLNZ_06090; glutamate synthase (NADPH) small chain: gltD.
* 2-Oxoglutarate <=> Succinyl-CoA. 2-Oxoglutarate + CoA + NAD+ <=> Succinyl-CoA + CO2 + NADH + H+ (R08549, EC 1.2.1.105). Catalysed by dihydrolipoyl dehydrogenase: LLNZ_00350.
* L-Glutamate <=> 4-Aminobutanoate. L-Glutamate <=> 4-Aminobutanoate + CO2 (R00261, EC 4.1.1.15). Catalysed by glutamate decarboxylase: LLNZ_06070.
* 3-Phospho-D-glycerate <=> 3-Phosphonooxypyruvate. 3-Phospho-D-glycerate + NAD+ <=> 3-Phosphonooxypyruvate + NADH + H+ (R01513, EC 1.1.1.95). Catalysed by D-3-phosphoglycerate dehydrogenase / 2-oxoglutarate reductase: LLNZ_02905.
* D-Ribose 5-phosphate <=> 5-Phospho-alpha-D-ribose 1-diphosphate. ATP + D-Ribose 5-phosphate <=> AMP + 5-Phospho-alpha-D-ribose 1-diphosphate (R01049, EC 2.7.6.1). Catalysed by ribose-phosphate pyrophosphokinase: LLNZ_09005, LLNZ_10540.
* L-Serine <=> O-Acetyl-L-serine. L-Serine + Acetyl-CoA <=> O-Acetyl-L-serine + CoA (R00586, EC 2.3.1.30). Catalysed by serine O-acetyltransferase: LLNZ_10520.
* Hydrogen sulfide + O-Acetyl-L-serine <=> Acetate + L-Cysteine. O-Acetyl-L-serine + Hydrogen sulfide <=> L-Cysteine + Acetate (R00897, EC 2.5.1.47). Catalysed by cysteine synthase: LLNZ_02625, LLNZ_09160.
* L-Serine <=> 5,10-Methylenetetrahydromethanopterin. L-Serine + 5,6,7,8-Tetrahydromethanopterin <=> 5,10-Methylenetetrahydromethanopterin + Glycine + H2O (R09099, EC 2.1.2.1). Catalysed by glycine hydroxymethyltransferase: glyA.
* 2-Phospho-D-glycerate <=> 3-Phospho-D-glycerate (R01518, EC 5.4.2.11). Catalysed by 2,3-bisphosphoglycerate-dependent phosphoglycerate mutase: gpmA (LLNZ_01860), LLNZ_09755.
* alpha-D-Glucose 6-phosphate <=> beta-D-Fructose 6-phosphate (R02740, EC 5.3.1.9). Catalysed by glucose-6-phosphate isomerase: pgi.
* 2,3-Dihydroxytoluene <=> 2-Hydroxy-6-keto-2,4-heptadienoate. 2,3-Dihydroxytoluene + Oxygen <=> 2-Hydroxy-6-keto-2,4-heptadienoate (R04089, EC 1.13.11.2). Catalysed by catechol 2,3-dioxygenase: LLNZ_08405, LLNZ_08505.
* D-Gluconic acid <=> 6-Phospho-D-gluconate. ATP + D-Gluconic acid <=> ADP + 6-Phospho-D-gluconate (R01737, EC 2.7.1.12). Catalysed by gluconokinase: LLNZ_12755.
* L-Aspartate 4-semialdehyde <=> (2S,4S)-4-Hydroxy-2,3,4,5-tetrahydrodipicolinate. L-Aspartate 4-semialdehyde + Pyruvate <=> (2S,4S)-4-Hydroxy-2,3,4,5-tetrahydrodipicolinate + H2O (R10147, EC 4.3.3.7). Catalysed by 4-hydroxy-tetrahydrodipicolinate synthase: LLNZ_04500.
* Ammonia <=> L-Glutamine. ATP + L-Glutamate + Ammonia <=> ADP + Orthophosphate + L-Glutamine (R00253, EC 6.3.1.2). Catalysed by glutamine synthetase: LLNZ_12835.
* Acrylic acid <=> Acrylamide. Acrylic acid + Ammonia <=> Acrylamide + H2O (R05551, EC 3.5.1.4). Catalysed by amidase: LLNZ_00930.
* 3'-Phosphoadenylyl sulfate <=> Adenylyl sulfate. 3'-Phosphoadenylyl sulfate + H2O <=> Adenylyl sulfate + Orthophosphate (R00508, EC 3.1.3.7). Catalysed by bifunctional oligoribonuclease and PAP phosphatase NrnA: LLNZ_09390.
* O-Succinyl-L-homoserine + Hydrogen sulfide <=> L-Homocysteine + Succinate (R01288, EC 2.5.1.48). Catalysed by cystathionine gamma-synthase: LLNZ_11260.
* Carbamoyl phosphate <=> Ammonia + CO2. ATP + Ammonia + HCO3- <=> ADP + Carbamoyl phosphate + H2O (R00150, EC 2.7.2.2). Catalysed by carbamate kinase: LLNZ_11925, LLNZ_11930.
* D-Glucose 1-phosphate <=> UDP-glucose. UTP + D-Glucose 1-phosphate <=> Diphosphate + UDP-glucose (R00289, EC 2.7.7.9). Catalysed by UTP--glucose-1-phosphate uridylyltransferase: LLNZ_05755.
* UDP-glucose <=> UDP-glucuronate. UDP-glucose + H2O + 2 NAD+ <=> UDP-glucuronate + 2 NADH + 2 H+ (R00286, EC 1.1.1.22). Catalysed by UDPglucose 6-dehydrogenase: LLNZ_08315.
* O-Phospho-L-serine <=> L-Serine. O-Phospho-L-serine + H2O <=> L-Serine + Orthophosphate (R00582, EC 3.1.3.3). Catalysed by phosphoserine phosphatase: LLNZ_02910.
* Ethanol <=> Acetaldehyde. Ethanol + NAD+ <=> Acetaldehyde + NADH + H+ (R00754, EC 1.1.1.1). Catalysed by alcohol dehydrogenase: LLNZ_04905; acetaldehyde dehydrogenase / alcohol dehydrogenase: LLNZ_12570; alcohol dehydrogenase, propanol-preferring: LLNZ_10275.
* D-Fructose 1-phosphate <=> Glycerone phosphate. D-Fructose 1-phosphate <=> Glycerone phosphate + D-Glyceraldehyde (R02568, EC 4.1.2.13). Catalysed by fructose-bisphosphate aldolase, class II: LLNZ_11185.
* D-Glucose 1-phosphate <=> alpha-D-Glucose. D-Glucose 1-phosphate + H2O <=> alpha-D-Glucose + Orthophosphate (R00947, EC 3.1.3.10). Catalysed by glucose-1-phosphatase: LLNZ_00585.
* alpha-D-Glucose <=> beta-D-Glucose (R01602, EC 5.1.3.3). Catalysed by aldose 1-epimerase: LLNZ_11525.
* beta-D-Glucose <=> beta-D-Glucose 6-phosphate. ATP + beta-D-Glucose <=> ADP + beta-D-Glucose 6-phosphate (R01600, EC 2.7.1.2). Catalysed by glucokinase: LLNZ_11885.
* alpha-D-Glucose <=> alpha-D-Glucose 6-phosphate. ATP + alpha-D-Glucose <=> ADP + alpha-D-Glucose 6-phosphate (R01786, EC 2.7.1.2). Catalysed by glucokinase: LLNZ_11885.
* Butanal <=> Butanoyl-CoA. Butanal + CoA + NAD+ <=> Butanoyl-CoA + NADH + H+ (R01172, EC 1.2.1.10). Catalysed by acetaldehyde dehydrogenase / alcohol dehydrogenase: LLNZ_12570.
* Benzoyl phosphate <=> Benzoate. Benzoyl phosphate + H2O <=> Benzoate + Orthophosphate (R01421, EC 3.6.1.7). Catalysed by acylphosphatase: LLNZ_02915.
* D-Glucuronate <=> D-Fructuronate (R01482, EC 5.3.1.12). Catalysed by glucuronate isomerase: LLNZ_04430.
* L-Homoserine <=> O-Phospho-L-homoserine. ATP + L-Homoserine <=> ADP + O-Phospho-L-homoserine (R01771, EC 2.7.1.39). Catalysed by homoserine kinase: LLNZ_06885.
* O-Phospho-L-homoserine <=> L-Threonine. O-Phospho-L-homoserine + H2O <=> L-Threonine + Orthophosphate (R01466, EC 4.2.3.1). Catalysed by threonine synthase: LLNZ_12330.
* L-Homoserine <=> L-Aspartate 4-semialdehyde. L-Homoserine + NAD+ <=> L-Aspartate 4-semialdehyde + NADH + H+ (R01773, EC 1.1.1.3). Catalysed by homoserine dehydrogenase: LLNZ_06890.
* L-Homoserine <=> L-Aspartate 4-semialdehyde. L-Homoserine + NADP+ <=> L-Aspartate 4-semialdehyde + NADPH + H+ (R01775, EC 1.1.1.3). Catalysed by homoserine dehydrogenase: LLNZ_06890.
* L-Homoserine <=> O-Succinyl-L-homoserine. Succinyl-CoA + L-Homoserine <=> CoA + O-Succinyl-L-homoserine (R01777, EC 2.3.1.46). Catalysed by homoserine O-succinyltransferase/O-acetyltransferase: LLNZ_11265.
* (S)-Lactate <=> Pyruvate. (S)-Lactate + NAD+ <=> Pyruvate + NADH + H+ (R00703, EC 1.1.1.27). Catalysed by L-lactate dehydrogenase: LLNZ_02045, LLNZ_02460, ldh (LLNZ_05790), LLNZ_07365.
* (S)-Lactate <=> (S)-Malate. (S)-Malate <=> (S)-Lactate + CO2 (R11074, EC 4.1.1.101). Catalysed by malolactic enzyme: LLNZ_08430.
* D-Mannonate <=> D-Fructuronate. D-Mannonate + NAD+ <=> D-Fructuronate + NADH + H+ (R02454, EC 1.1.1.57). Catalysed by fructuronate reductase: LLNZ_04410.
* meso-2,6-Diaminoheptanedioate <=> L-Lysine. meso-2,6-Diaminoheptanedioate <=> L-Lysine + CO2 (R00451, EC 4.1.1.20). Catalysed by diaminopimelate decarboxylase: LLNZ_06100.
* D-Fructose <=> D-Fructose 1-phosphate. Protein N(pi)-phospho-L-histidine + D-Fructose <=> Protein histidine + D-Fructose 1-phosphate (R03232, EC 2.7.1.202). Catalysed by fructose PTS system EIIBC or EIIC component: LLNZ_08075.
* 2-Carboxy-2,5-dihydro-5-oxofuran-2-acetate <=> 2-Oxo-2,3-dihydrofuran-5-acetate. 2-Carboxy-2,5-dihydro-5-oxofuran-2-acetate <=> 2-Oxo-2,3-dihydrofuran-5-acetate + CO2 (R03470, EC 4.1.1.44). Catalysed by 4-carboxymuconolactone decarboxylase: LLNZ_04985, LLNZ_11495.
* D-Allose 6-phosphate <=> D-Allulose 6-phosphate (R09030, EC 5.3.1.6). Catalysed by ribose 5-phosphate isomerase B: LLNZ_04920.
* O-Phospho-L-serine <=> 3-Phosphonooxypyruvate. O-Phospho-L-serine + 2-Oxoglutarate <=> 3-Phosphonooxypyruvate + L-Glutamate (R04173, EC 2.6.1.52). Catalysed by phosphoserine aminotransferase: LLNZ_02900.
* 2,3,4,5-Tetrahydrodipicolinate <=> (2S,4S)-4-Hydroxy-2,3,4,5-tetrahydrodipicolinate. 2,3,4,5-Tetrahydrodipicolinate + NAD+ + H2O <=> (2S,4S)-4-Hydroxy-2,3,4,5-tetrahydrodipicolinate + NADH + H+ (R04198, EC 1.17.1.8). Catalysed by 4-hydroxy-tetrahydrodipicolinate reductase: LLNZ_04835.
* 2,3,4,5-Tetrahydrodipicolinate <=> (2S,4S)-4-Hydroxy-2,3,4,5-tetrahydrodipicolinate. 2,3,4,5-Tetrahydrodipicolinate + NADP+ + H2O <=> (2S,4S)-4-Hydroxy-2,3,4,5-tetrahydrodipicolinate + NADPH + H+ (R04199, EC 1.17.1.8). Catalysed by 4-hydroxy-tetrahydrodipicolinate reductase: LLNZ_04835.
* 2,3,4,5-Tetrahydrodipicolinate <=> N-Succinyl-2-L-amino-6-oxoheptanedioate. Succinyl-CoA + 2,3,4,5-Tetrahydrodipicolinate + H2O <=> CoA + N-Succinyl-2-L-amino-6-oxoheptanedioate (R04365, EC 2.3.1.117). Catalysed by 2,3,4,5-tetrahydropyridine-2,6-dicarboxylate N-succinyltransferase: LLNZ_01530.
* N-Succinyl-LL-2,6-diaminoheptanedioate <=> N-Succinyl-2-L-amino-6-oxoheptanedioate. N-Succinyl-LL-2,6-diaminoheptanedioate + 2-Oxoglutarate <=> N-Succinyl-2-L-amino-6-oxoheptanedioate + L-Glutamate (R04475, EC 2.6.1.17). Catalysed by acetylornithine/N-succinyldiaminopimelate aminotransferase: argD (LLNZ_09070).
* 3-Sulfocatechol <=> 2-Hydroxymuconate. 3-Sulfocatechol + Oxygen + H2O <=> 2-Hydroxymuconate + Sulfite (R07795, EC 1.13.11.2). Catalysed by catechol 2,3-dioxygenase: LLNZ_08405, LLNZ_08505.
* Chloroacetic acid <=> Glycolate. Chloroacetic acid + H2O <=> Glycolate + Hydrochloric acid (R05287, EC 3.8.1.2). Catalysed by 2-haloacid dehalogenase: LLNZ_01315.
* trans-3-Chloro-2-propene-1-ol <=> trans-3-Chloroallyl aldehyde. trans-3-Chloro-2-propene-1-ol + NAD+ <=> trans-3-Chloroallyl aldehyde + NADH + H+ (R05233, EC 1.1.1.1). Catalysed by alcohol dehydrogenase: LLNZ_04905; acetaldehyde dehydrogenase / alcohol dehydrogenase: LLNZ_12570; alcohol dehydrogenase, propanol-preferring: LLNZ_10275.
* cis-3-Chloro-2-propene-1-ol <=> cis-3-Chloroallyl aldehyde. cis-3-Chloro-2-propene-1-ol + NAD+ <=> cis-3-Chloroallyl aldehyde + NADH + H+ (R05234, EC 1.1.1.1). Catalysed by alcohol dehydrogenase: LLNZ_04905; acetaldehyde dehydrogenase / alcohol dehydrogenase: LLNZ_12570; alcohol dehydrogenase, propanol-preferring: LLNZ_10275.
* 3-Vinylcatechol <=> 2-Hydroxy-6-oxoocta-2,4,7-trienoate. 3-Vinylcatechol + Oxygen <=> 2-Hydroxy-6-oxoocta-2,4,7-trienoate (R05404, EC 1.13.11.2). Catalysed by catechol 2,3-dioxygenase: LLNZ_08405, LLNZ_08505.
* 4-Chlorocatechol <=> 5-Chloro-2-hydroxymuconic semialdehyde. 4-Chlorocatechol + Oxygen <=> 5-Chloro-2-hydroxymuconic semialdehyde (R05406, EC 1.13.11.2). Catalysed by catechol 2,3-dioxygenase: LLNZ_08405, LLNZ_08505.
* D-Mannonate <=> 2-Dehydro-3-deoxy-D-gluconate. D-Mannonate <=> 2-Dehydro-3-deoxy-D-gluconate + H2O (R05606, EC 4.2.1.8). Catalysed by mannonate dehydratase: LLNZ_04415.
* 1-Hydroxymethylnaphthalene <=> 1-Naphthaldehyde. 1-Hydroxymethylnaphthalene + NAD+ <=> 1-Naphthaldehyde + NADH + H+ (R06917, EC 1.1.1.1). Catalysed by alcohol dehydrogenase: LLNZ_04905; acetaldehyde dehydrogenase / alcohol dehydrogenase: LLNZ_12570; alcohol dehydrogenase, propanol-preferring: LLNZ_10275.
* (2-Naphthyl)methanol <=> 2-Naphthaldehyde. (2-Naphthyl)methanol + NAD+ <=> 2-Naphthaldehyde + NADH + H+ (R06927, EC 1.1.1.1). Catalysed by alcohol dehydrogenase: LLNZ_04905; acetaldehyde dehydrogenase / alcohol dehydrogenase: LLNZ_12570; alcohol dehydrogenase, propanol-preferring: LLNZ_10275.
* 2-Phenylacetamide <=> Phenylacetic acid. 2-Phenylacetamide + H2O <=> Phenylacetic acid + Ammonia (R02540, EC 3.5.1.4). Catalysed by amidase: LLNZ_00930.
* Benzamide <=> Benzoate. Benzamide + H2O <=> Benzoate + Ammonia (R05590, EC 3.5.1.4). Catalysed by amidase: LLNZ_00930.

Modules complete in this genome:
* Pentose phosphate pathway, oxidative phase, glucose-6P => ribulose-5P (M00006)
* Phosphate acetyltransferase-acetate kinase pathway, acetyl-CoA => acetate (M00579)
